One subsystem of Roseburia intestinalis L1-82 (danielriosgarza/hungerGamesModel), a genome-scale metabolic model of Roseburia intestinalis: 5 reactions and 6 genes.

reaction | equation | compartment | EC | gene rule | PMID
4-hydroxythreonine-4-phosphate dehydrogenase | 2-Amino-3-oxo-4-phosphonooxybutyrate + H+ => 3-Amino-2-oxopropyl phosphate + CO2 | cytoplasm | - | - | -
Erythrose 4-phosphate dehydrogenase | D-Erythrose 4-phosphate + H2O + NAD+ <=> 4-Phospho-D-erythronate + 2 H+ + NADH | cytoplasm | 1.2.1.72 | 536231.75.peg.1358 | -
Pyridoxine biosynthesis glutamine amidotransferase | Glyceraldehyde 3-phosphate + L-glutamine + D-ribulose 5-phosphate(2-) => L-glutamate(1-) + 3 H2O + H+ + phosphate + Pyridoxal 5-phosphate | cytoplasm | - | (536231.75.peg.3775 and 536231.75.peg.3906) or 536231.75.peg.173 | -
O-Phospho-4-hydroxy-L-threonine:2-oxoglutarate aminotransferase | L-glutamate(1-) + 2-Oxo-3-hydroxy-4-phosphobutanoate <=> 2-Oxoglutarate + O-Phospho-4-hydroxy-L-threonine | cytoplasm | 2.6.1.52 | 536231.75.peg.3061 | -
4-Hydroxy-L-threonine synthase | H2O + O-Phospho-4-hydroxy-L-threonine => 4-Hydroxy-L-threonine + phosphate | cytoplasm | 4.2.3, 4.2.3.1 | 536231.75.peg.2202 | -

Genes: 536231.75.peg.2202, 536231.75.peg.1358, 536231.75.peg.3061, 536231.75.peg.3775, 536231.75.peg.3906, 536231.75.peg.173

Subsystem: Vitamin B6 metabolism